One subsystem of AGORA2 Acinetobacter baumannii AB900, a genome-scale metabolic model of Acinetobacter baumannii AB900, version 2.01: 9 reactions and 17 genes.

1. Carbamoyl-Phosphate Synthase (Glutamine-Hydrolysing), EC 6.3.5.5
   2 ATP + L-glutamine + H2O + Bicarbonate -> 2 ADP + Carbamoyl phosphate + L-glutamate + 2 H+ + phosphate  (cytosol)
   Genes: 557601.3.2635_1.peg or 557601.3.2636_4.peg

2. aspartate carbamoyltransferase, EC 2.1.3.2
   L-aspartate + Carbamoyl phosphate -> N-Carbamoyl-L-aspartate + H+ + phosphate  (cytosol)
   Genes: 557601.3.2754_5.peg

3. Dihydroorotase, EC 3.5.2.3
   (S)-dihydroorotate + H2O <-> N-Carbamoyl-L-aspartate + H+  (cytosol)
   Genes: 557601.3.2575_6.peg or 557601.3.2755_6.peg

4. CTP Synthase (Glutamine), EC 6.3.4.2
   ATP + L-glutamine + H2O + UTP -> ADP + CTP + L-glutamate + 2 H+ + phosphate  (cytosol)
   Genes: 557601.3.3223_19.peg

5. dihydoorotic acid dehydrogenase (quinone8), EC 1.3.5.2
   (S)-dihydroorotate + Ubiquinone-8 -> Orotate + Ubiquinol-8  (cytosol)
   Genes: 557601.3.2134_12.peg

6. Orotidine-5-phosphate pyrophosphate phosphoribosyltransferase, EC 2.4.2.10
   Orotate + 5-Phospho-alpha-D-ribose 1-diphosphate -> Orotidine 5-phosphate + Diphosphate  (cytosol)
   Genes: 557601.3.3058_13.peg

7. Orotidine-5-Phosphate Decarboxylase, EC 4.1.1.23
   H+ + Orotidine 5-phosphate -> CO2 + UMP  (cytosol)
   Genes: 557601.3.1485_14.peg

8. dihydroorotic acid (menaquinone-8), EC 1.3.5.2
   (S)-dihydroorotate + Menaquinone 8 -> Menaquinol 8 + Orotate  (cytosol)
   Genes: 557601.3.2134_12.peg

9. yUMP synthetase, EC 4.2.1.70
   alpha-D-Ribose 5-phosphate + uracil <-> H2O + Pseudouridine 5-phosphate  (cytosol)
   Genes: (ABBFB_RS06340 and (ABBFB_RS02225 or ABBFB_RS00885)) or (ABBFB_RS02725 and ABBFB_RS00990 and ABBFB_RS02875 and (ABBFB_RS02305 or ABBFB_RS12195) and unknown genes

Subsystem: Pyrimidine synthesis